One subsystem of 0_base (AuReMe/MeneVal), a genome-scale metabolic model of an organism or community that the file does not name: 3 reactions and 4 genes.
The model file names no subsystems; reactions are grouped by the subsystem or pathway that their identifiers have in BiGG, VMH, KEGG or MetaCyc, so a group may be only a fragment of its pathway.

- H+ + ATP + α-D-glucopyranose 1-phosphate → diphosphate + ADP-α-D-glucose in the cytosol. Glucose-1-phosphate adenylyltransferase, encoded by (c4217) or (c2278).
- ADP-α-D-glucose + a (1→4)-α-D-glucan ⇌ ADP + a (1→4)-α-D-glucan in the cytosol. Glycogen synthase, encoded by c4216.
- a (1→4)-α-D-glucan → a glycogen in the cytosol. 1,4-alpha-glucan branching enzyme, encoded by c4219.

Subsystem: glycogen biosynthesis I (from ADP-D-Glucose)